Fatty acid elongation in an organism or community that the file does not name
Subsystem of model_rhoda_gf2 (baliga-lab/3H11_R12_SynCom), a genome-scale metabolic model of an organism or community that the file does not name. It holds 19 reactions and 15 genes.
The model file names no subsystems; reactions are grouped by the subsystem or pathway that their identifiers have in BiGG, VMH, KEGG or MetaCyc, so a group may be only a fragment of its pathway.

- NAD + (S)-3-Hydroxyhexadecanoyl-CoA <=> NADH + H+ + 3-Oxopalmitoyl-CoA in the cytosol. (S)-3-Hydroxyhexadecanoyl-CoA:NAD+ oxidoreductase (EC 1.1.1.211, 1.1.1.35), encoded by FW510-R12_contig_1_2209 or FW510-R12_contig_1_2682 or FW510-R12_contig_1_2078 or FW510-R12_contig_1_2366 or FW510-R12_contig_1_2110.
- CoA + 3-Oxopalmitoyl-CoA => Acetyl-CoA + Myristoyl-CoA in the cytosol. myristoyl-CoA:acetylCoA C-myristoyltransferase (EC 2.3.1.155, 2.3.1.16), encoded by FW510-R12_contig_1_2210 or FW510-R12_contig_1_2111 or FW510-R12_contig_1_2626 or FW510-R12_contig_1_2683 or FW510-R12_contig_1_3540 or FW510-R12_contig_1_2077.
- Acetyl-CoA + Butyryl-CoA <=> CoA + 3-Oxohexanoyl-CoA in the cytosol. butanoyl-CoA:acetyl-CoA C-butanoyltransferase (EC 2.3.1.16, 2.3.1.9), encoded by FW510-R12_contig_1_2111 or FW510-R12_contig_1_2626 or FW510-R12_contig_1_2683 or FW510-R12_contig_1_3540 or FW510-R12_contig_1_2077 or FW510-R12_contig_1_2111 or FW510-R12_contig_1_2626 or FW510-R12_contig_1_2683 or FW510-R12_contig_1_3540 or FW510-R12_contig_1_2077 or FW510-R12_contig_1_2210.
- NAD + (S)-Hydroxyhexanoyl-CoA <=> NADH + H+ + 3-Oxohexanoyl-CoA in the cytosol. (S)-Hydroxyhexanoyl-CoA:NAD+ oxidoreductase (EC 1.1.1.211, 1.1.1.35), encoded by FW510-R12_contig_1_2209 or FW510-R12_contig_1_2682 or FW510-R12_contig_1_2078 or FW510-R12_contig_1_2366 or FW510-R12_contig_1_2110.
- (S)-Hydroxydecanoyl-CoA <=> H2O + (2E)-Decenoyl-CoA in the cytosol. (S)-Hydroxydecanoyl-CoA hydro-lyase (EC 4.2.1.17, 4.2.1.74), encoded by FW510-R12_contig_1_2638 or FW510-R12_contig_1_2110 or FW510-R12_contig_1_3234 or FW510-R12_contig_1_2078 or FW510-R12_contig_1_2643 or FW510-R12_contig_1_2366.
- (S)-3-Hydroxydodecanoyl-CoA <=> H2O + (2E)-Dodecenoyl-CoA in the cytosol. (S)-3-Hydroxydodecanoyl-CoA hydro-lyase (EC 4.2.1.17, 4.2.1.74), encoded by FW510-R12_contig_1_2638 or FW510-R12_contig_1_2110 or FW510-R12_contig_1_3234 or FW510-R12_contig_1_2078 or FW510-R12_contig_1_2643 or FW510-R12_contig_1_2366.
- NAD + (S)-3-Hydroxytetradecanoyl-CoA <=> NADH + H+ + 3-Oxotetradecanoyl-CoA in the cytosol. (S)-3-Hydroxytetradecanoyl-CoA:NAD+ oxidoreductase (EC 1.1.1.211, 1.1.1.35), encoded by FW510-R12_contig_1_2209 or FW510-R12_contig_1_2682 or FW510-R12_contig_1_2078 or FW510-R12_contig_1_2366 or FW510-R12_contig_1_2110.
- CoA + 3-Oxotetradecanoyl-CoA => Acetyl-CoA + Lauroyl-CoA in the cytosol. Lauroyl-CoA:acetyl-CoA C-acyltransferase (EC 2.3.1.16), encoded by FW510-R12_contig_1_2210 or FW510-R12_contig_1_2111 or FW510-R12_contig_1_2626 or FW510-R12_contig_1_2683 or FW510-R12_contig_1_3540 or FW510-R12_contig_1_2077.
- (S)-3-Hydroxyhexadecanoyl-CoA <=> H2O + (2E)-Hexadecenoyl-CoA in the cytosol. (S)-3-Hydroxyhexadecanoyl-CoA hydro-lyase (EC 4.2.1.17, 4.2.1.74), encoded by FW510-R12_contig_1_2638 or FW510-R12_contig_1_2110 or FW510-R12_contig_1_3234 or FW510-R12_contig_1_2078 or FW510-R12_contig_1_2643 or FW510-R12_contig_1_2366.
- NAD + (S)-Hydroxydecanoyl-CoA <=> NADH + H+ + 3-Oxodecanoyl-CoA in the cytosol. (S)-Hydroxydecanoyl-CoA:NAD+ oxidoreductase (EC 1.1.1.211, 1.1.1.35), encoded by FW510-R12_contig_1_2209.
- CoA + 3-Oxodecanoyl-CoA => Acetyl-CoA + Octanoyl-CoA in the cytosol. Octanoyl-CoA:acetyl-CoA C-acyltransferase (EC 2.3.1.16), encoded by FW510-R12_contig_1_2210 or FW510-R12_contig_1_2111 or FW510-R12_contig_1_2626 or FW510-R12_contig_1_2683 or FW510-R12_contig_1_3540 or FW510-R12_contig_1_2077.
- (S)-Hydroxyoctanoyl-CoA <=> H2O + (2E)-Octenoyl-CoA in the cytosol. (S)-Hydroxyoctanoyl-CoA hydro-lyase (EC 4.2.1.17, 4.2.1.74), encoded by FW510-R12_contig_1_2638 or FW510-R12_contig_1_2110 or FW510-R12_contig_1_3234 or FW510-R12_contig_1_2078 or FW510-R12_contig_1_2643 or FW510-R12_contig_1_2366.
- H2O + Palmitoyl-CoA => CoA + H+ + Palmitate in the cytosol. Palmitoyl-CoA hydrolase (EC 3.1.2.2, 3.1.2.22), encoded by FW510-R12_contig_1_2752.
- NAD + (S)-3-Hydroxydodecanoyl-CoA <=> NADH + H+ + 3-Oxododecanoyl-CoA in the cytosol. (S)-3-Hydroxydodecanoyl-CoA:NAD+ oxidoreductase (EC 1.1.1.211, 1.1.1.35), encoded by FW510-R12_contig_1_2209.
- CoA + 3-Oxododecanoyl-CoA => Acetyl-CoA + Decanoyl-CoA in the cytosol. Decanoyl-CoA:acetyl-CoA C-acyltransferase (EC 2.3.1.16), encoded by FW510-R12_contig_1_2210 or FW510-R12_contig_1_2111 or FW510-R12_contig_1_2626 or FW510-R12_contig_1_2683 or FW510-R12_contig_1_3540 or FW510-R12_contig_1_2077.
- (S)-3-Hydroxytetradecanoyl-CoA <=> H2O + (2E)-Tetradecenoyl-CoA in the cytosol. (S)-3-Hydroxytetradecanoyl-CoA hydro-lyase (EC 4.2.1.17, 4.2.1.74), encoded by FW510-R12_contig_1_2638 or FW510-R12_contig_1_2110 or FW510-R12_contig_1_3234 or FW510-R12_contig_1_2078 or FW510-R12_contig_1_2643 or FW510-R12_contig_1_2366.
- (S)-Hydroxyhexanoyl-CoA <=> H2O + (2E)-Hexenoyl-CoA in the cytosol. (S)-Hydroxyhexanoyl-CoA hydro-lyase (EC 4.2.1.-, 4.2.1.17, 4.2.1.74), encoded by FW510-R12_contig_1_2638 or FW510-R12_contig_1_2110 or FW510-R12_contig_1_3234 or FW510-R12_contig_1_2078 or FW510-R12_contig_1_2643 or FW510-R12_contig_1_2366.
- NAD + (S)-Hydroxyoctanoyl-CoA <=> NADH + H+ + 3-Oxooctanoyl-CoA in the cytosol. (S)-Hydroxyoctanoyl-CoA:NAD+ oxidoreductase (EC 1.1.1.211, 1.1.1.35), encoded by FW510-R12_contig_1_2209.
- CoA + 3-Oxooctanoyl-CoA => Acetyl-CoA + Hexanoyl-CoA in the cytosol. Hexanoyl-CoA:acetyl-CoA C-acyltransferase (EC 2.3.1.16), encoded by FW510-R12_contig_1_2210 or FW510-R12_contig_1_2111 or FW510-R12_contig_1_2626 or FW510-R12_contig_1_2683 or FW510-R12_contig_1_3540 or FW510-R12_contig_1_2077.

Genes: FW510-R12_contig_1_2209, FW510-R12_contig_1_2682, FW510-R12_contig_1_2078, FW510-R12_contig_1_2366, FW510-R12_contig_1_2110, FW510-R12_contig_1_2210, FW510-R12_contig_1_2111, FW510-R12_contig_1_2626, FW510-R12_contig_1_2683, FW510-R12_contig_1_3540, FW510-R12_contig_1_2077, FW510-R12_contig_1_2638, FW510-R12_contig_1_3234, FW510-R12_contig_1_2643, FW510-R12_contig_1_2752